EMBL GEMs Paraprevotella xylaniphila YIT 11841: Folate Metabolism
Organism: Paraprevotella xylaniphila YIT 11841
9 reactions and 6 genes.
The model file names no subsystems; reactions are grouped by the subsystem or pathway that their identifiers have in BiGG, VMH, KEGG or MetaCyc, so a group may be only a fragment of its pathway.

1. Alkaline phosphatase  Dihydroneopterin, EC 3.1.3.1
   2-Amino-4-hydroxy-6-(erythro-1,2,3-trihydroxypropyl)dihydropteridine triphosphate + 3 H2O => Dihydroneopterin + 2 H+ + 3 Phosphate  (cytosol)
   Genes: WP_008629039.1

2. Dihydrofolate reductase
   7,8-Dihydrofolate + NADP+ <=> NADPH + Folate  (cytosol)
   Genes: E0E47_RS15305

3. Formate-tetrahydrofolate ligase, EC 6.3.4.3
   ATP + Formate + 5,6,7,8-Tetrahydrofolate => 10-Formyltetrahydrofolate + ADP + Phosphate  (cytosol)
   Genes: WP_008626073.1 or E0E47_RS02985

4. Methenyltetrahydrofolate cyclohydrolase, EC 3.5.4.9
   H2O + 5,10-Methenyltetrahydrofolate <=> 10-Formyltetrahydrofolate + H+  (cytosol)
   Genes: WP_008626073.1 or E0E47_RS02985

5. Glycolaldehyde dehydrogenase, EC 1.2.1.21
   Glycolaldehyde + H2O + NAD+ => Glycolate + 2 H+ + NADH  (cytosol)

6. Methylenetetrahydrofolate dehydrogenase (NADP), EC 1.5.1.5
   5,10-Methylenetetrahydrofolate + NADP+ <=> 5,10-Methenyltetrahydrofolate + NADPH  (cytosol)
   Genes: WP_008626073.1

7. Tetrahydrofolate aminomethyltransferase, EC 2.1.2.10
   H2O + 5,10-Methenyltetrahydrofolate => 5-Formyltetrahydrofolate + H+  (cytosol)
   Genes: glyA

8. Aminomethyltransferase, EC 2.1.2.10
   5-Formyltetrahydrofolate + H+ => H2O + 5,10-Methenyltetrahydrofolate  (cytosol)
   Genes: WP_040602503.1

9. 5 formethyltetrahydrofolate cyclo ligase, EC 6.3.3.2
   5-Formyltetrahydrofolate + ATP => ADP + 5,10-Methenyltetrahydrofolate + Phosphate  (cytosol)
   Genes: WP_040602503.1